One subsystem of blankName (saracardoso/Metabolic_Models), a genome-scale metabolic model of Homo sapiens: 24 reactions and 13 genes.

1. MAR05151
   1827 ATP + 13 glycyl-tRNA(gly) + 1828 H2O + 63 L-alanyl-tRNA(ala) + 27 L-arginyl-tRNA(arg) + 17 L-asparaginyl-tRNA(asn) + 36 L-aspartyl-tRNA(asp) + 35 L-cysteinyl-tRNA(cys) + 20 L-glutaminyl-tRNA(gln) + 62 L-glutamyl-tRNA(glu) + 16 L-histidyl-tRNA(his) + 9 L-isoleucyl-tRNA(ile) + 64 L-leucyl-tRNA(leu) + 60 L-lysyl-tRNA(lys) + 7 L-methionyl-tRNA(met) + 35 L-phenylalanyl-tRNA(phe) + 24 L-prolyl-tRNA(pro) + 28 L-seryl-tRNA(ser) + 29 L-threonyl-tRNA(thr) + 2 L-tryptophanyl-tRNA(trp) + 19 L-tyrosyl-tRNA(tyr) + 43 L-valyl-tRNA(val) → 1827 ADP + albumin + 2425 H+ + 1827 Pi + 63 tRNA(ala) + 27 tRNA(arg) + 17 tRNA(asn) + 36 tRNA(asp) + 35 tRNA(cys) + 20 tRNA(gln) + 62 tRNA(glu) + 13 tRNA(gly) + 16 tRNA(his) + 9 tRNA(ile) + 64 tRNA(leu) + 60 tRNA(lys) + 7 tRNA(met) + 35 tRNA(phe) + 24 tRNA(pro) + 28 tRNA(ser) + 29 tRNA(thr) + 2 tRNA(trp) + 19 tRNA(tyr) + 43 tRNA(val)  (cytosol)
   Genes: ALB Closed in the default model.

2. MAR05152
   1269 ATP + 16 glycyl-tRNA(gly) + 1270 H2O + 34 L-alanyl-tRNA(ala) + 16 L-arginyl-tRNA(arg) + 19 L-asparaginyl-tRNA(asn) + 25 L-aspartyl-tRNA(asp) + 3 L-cysteinyl-tRNA(cys) + 17 L-glutaminyl-tRNA(gln) + 29 L-glutamyl-tRNA(glu) + 9 L-histidyl-tRNA(his) + 20 L-isoleucyl-tRNA(ile) + 59 L-leucyl-tRNA(leu) + 26 L-lysyl-tRNA(lys) + 14 L-methionyl-tRNA(met) + 25 L-phenylalanyl-tRNA(phe) + 16 L-prolyl-tRNA(pro) + 30 L-seryl-tRNA(ser) + 29 L-threonyl-tRNA(thr) + 3 L-tryptophanyl-tRNA(trp) + 9 L-tyrosyl-tRNA(tyr) + 24 L-valyl-tRNA(val) → 1269 ADP + antichymotrypsin + 1680 H+ + 1269 Pi + 34 tRNA(ala) + 16 tRNA(arg) + 19 tRNA(asn) + 25 tRNA(asp) + 3 tRNA(cys) + 17 tRNA(gln) + 29 tRNA(glu) + 16 tRNA(gly) + 9 tRNA(his) + 20 tRNA(ile) + 59 tRNA(leu) + 26 tRNA(lys) + 14 tRNA(met) + 25 tRNA(phe) + 16 tRNA(pro) + 30 tRNA(ser) + 29 tRNA(thr) + 3 tRNA(trp) + 9 tRNA(tyr) + 24 tRNA(val)  (cytosol)
   Genes: SERPINA3 Closed in the default model.

3. MAR05153
   1254 ATP + 24 glycyl-tRNA(gly) + 1255 H2O + 26 L-alanyl-tRNA(ala) + 7 L-arginyl-tRNA(arg) + 19 L-asparaginyl-tRNA(asn) + 24 L-aspartyl-tRNA(asp) + 3 L-cysteinyl-tRNA(cys) + 18 L-glutaminyl-tRNA(gln) + 32 L-glutamyl-tRNA(glu) + 13 L-histidyl-tRNA(his) + 20 L-isoleucyl-tRNA(ile) + 51 L-leucyl-tRNA(leu) + 34 L-lysyl-tRNA(lys) + 10 L-methionyl-tRNA(met) + 27 L-phenylalanyl-tRNA(phe) + 19 L-prolyl-tRNA(pro) + 25 L-seryl-tRNA(ser) + 30 L-threonyl-tRNA(thr) + 3 L-tryptophanyl-tRNA(trp) + 6 L-tyrosyl-tRNA(tyr) + 27 L-valyl-tRNA(val) → 1254 ADP + antitrypsin + 1657 H+ + 1254 Pi + 26 tRNA(ala) + 7 tRNA(arg) + 19 tRNA(asn) + 24 tRNA(asp) + 3 tRNA(cys) + 18 tRNA(gln) + 32 tRNA(glu) + 24 tRNA(gly) + 13 tRNA(his) + 20 tRNA(ile) + 51 tRNA(leu) + 34 tRNA(lys) + 10 tRNA(met) + 27 tRNA(phe) + 19 tRNA(pro) + 25 tRNA(ser) + 30 tRNA(thr) + 3 tRNA(trp) + 6 tRNA(tyr) + 27 tRNA(val)  (cytosol)
   Genes: SERPINA1 Closed in the default model.

4. MAR05154
   13683 ATP + 207 glycyl-tRNA(gly) + 13684 H2O + 275 L-alanyl-tRNA(ala) + 150 L-arginyl-tRNA(arg) + 247 L-asparaginyl-tRNA(asn) + 233 L-aspartyl-tRNA(asp) + 25 L-cysteinyl-tRNA(cys) + 230 L-glutaminyl-tRNA(gln) + 298 L-glutamyl-tRNA(glu) + 115 L-histidyl-tRNA(his) + 285 L-isoleucyl-tRNA(ile) + 533 L-leucyl-tRNA(leu) + 357 L-lysyl-tRNA(lys) + 79 L-methionyl-tRNA(met) + 224 L-phenylalanyl-tRNA(phe) + 171 L-prolyl-tRNA(pro) + 392 L-seryl-tRNA(ser) + 300 L-threonyl-tRNA(thr) + 37 L-tryptophanyl-tRNA(trp) + 151 L-tyrosyl-tRNA(tyr) + 252 L-valyl-tRNA(val) → 13683 ADP + apoB100 + 18220 H+ + 13683 Pi + 275 tRNA(ala) + 150 tRNA(arg) + 247 tRNA(asn) + 233 tRNA(asp) + 25 tRNA(cys) + 230 tRNA(gln) + 298 tRNA(glu) + 207 tRNA(gly) + 115 tRNA(his) + 285 tRNA(ile) + 533 tRNA(leu) + 357 tRNA(lys) + 79 tRNA(met) + 224 tRNA(phe) + 171 tRNA(pro) + 392 tRNA(ser) + 300 tRNA(thr) + 37 tRNA(trp) + 151 tRNA(tyr) + 252 tRNA(val)  (cytosol)
   Genes: APOB Closed in the default model.

5. MAR05155
   372 ATP + 6 glycyl-tRNA(gly) + 373 H2O + 11 L-alanyl-tRNA(ala) + 9 L-arginyl-tRNA(arg) + L-asparaginyl-tRNA(asn) + 8 L-aspartyl-tRNA(asp) + 2 L-cysteinyl-tRNA(cys) + 7 L-glutaminyl-tRNA(gln) + 5 L-glutamyl-tRNA(glu) + L-histidyl-tRNA(his) + 4 L-isoleucyl-tRNA(ile) + 20 L-leucyl-tRNA(leu) + 4 L-lysyl-tRNA(lys) + 5 L-methionyl-tRNA(met) + 3 L-phenylalanyl-tRNA(phe) + 9 L-prolyl-tRNA(pro) + 8 L-seryl-tRNA(ser) + 6 L-threonyl-tRNA(thr) + 4 L-tyrosyl-tRNA(tyr) + 11 L-valyl-tRNA(val) → 372 ADP + apo-[ACP] + 496 H+ + 372 Pi + 11 tRNA(ala) + 9 tRNA(arg) + tRNA(asn) + 8 tRNA(asp) + 2 tRNA(cys) + 7 tRNA(gln) + 5 tRNA(glu) + 6 tRNA(gly) + tRNA(his) + 4 tRNA(ile) + 20 tRNA(leu) + 4 tRNA(lys) + 5 tRNA(met) + 3 tRNA(phe) + 9 tRNA(pro) + 8 tRNA(ser) + 6 tRNA(thr) + 4 tRNA(tyr) + 11 tRNA(val)  (cytosol) Closed in the default model.

6. MAR05156
   261 ATP + 3 glycyl-tRNA(gly) + 262 H2O + 3 L-alanyl-tRNA(ala) + L-arginyl-tRNA(arg) + L-asparaginyl-tRNA(asn) + 13 L-aspartyl-tRNA(asp) + L-cysteinyl-tRNA(cys) + 3 L-glutaminyl-tRNA(gln) + 9 L-glutamyl-tRNA(glu) + L-histidyl-tRNA(his) + 8 L-isoleucyl-tRNA(ile) + 10 L-leucyl-tRNA(leu) + 7 L-lysyl-tRNA(lys) + 5 L-methionyl-tRNA(met) + 3 L-phenylalanyl-tRNA(phe) + 5 L-prolyl-tRNA(pro) + 3 L-seryl-tRNA(ser) + L-threonyl-tRNA(thr) + 4 L-tyrosyl-tRNA(tyr) + 6 L-valyl-tRNA(val) → 261 ADP + 334 H+ + mitoApo-[ACP] + 261 Pi + 3 tRNA(ala) + tRNA(arg) + tRNA(asn) + 13 tRNA(asp) + tRNA(cys) + 3 tRNA(gln) + 9 tRNA(glu) + 3 tRNA(gly) + tRNA(his) + 8 tRNA(ile) + 10 tRNA(leu) + 7 tRNA(lys) + 5 tRNA(met) + 3 tRNA(phe) + 5 tRNA(pro) + 3 tRNA(ser) + tRNA(thr) + 4 tRNA(tyr) + 6 tRNA(val)  (cytosol) Closed in the default model.

7. MAR05157
   249 ATP + 3 glycyl-tRNA(gly) + 250 H2O + 5 L-alanyl-tRNA(ala) + 4 L-arginyl-tRNA(arg) + L-asparaginyl-tRNA(asn) + 4 L-aspartyl-tRNA(asp) + 3 L-glutaminyl-tRNA(gln) + 8 L-glutamyl-tRNA(glu) + 4 L-isoleucyl-tRNA(ile) + 12 L-leucyl-tRNA(leu) + 9 L-lysyl-tRNA(lys) + 2 L-methionyl-tRNA(met) + 4 L-phenylalanyl-tRNA(phe) + 4 L-prolyl-tRNA(pro) + 9 L-seryl-tRNA(ser) + 3 L-threonyl-tRNA(thr) + L-tryptophanyl-tRNA(trp) + 7 L-valyl-tRNA(val) → 249 ADP + apoC1 + 333 H+ + 249 Pi + 5 tRNA(ala) + 4 tRNA(arg) + tRNA(asn) + 4 tRNA(asp) + 3 tRNA(gln) + 8 tRNA(glu) + 3 tRNA(gly) + 4 tRNA(ile) + 12 tRNA(leu) + 9 tRNA(lys) + 2 tRNA(met) + 4 tRNA(phe) + 4 tRNA(pro) + 9 tRNA(ser) + 3 tRNA(thr) + tRNA(trp) + 7 tRNA(val)  (cytosol)
   Genes: APOC1

8. MAR05158
   303 ATP + 5 glycyl-tRNA(gly) + 304 H2O + 7 L-alanyl-tRNA(ala) + 2 L-arginyl-tRNA(arg) + L-asparaginyl-tRNA(asn) + 4 L-aspartyl-tRNA(asp) + 8 L-glutaminyl-tRNA(gln) + 8 L-glutamyl-tRNA(glu) + L-isoleucyl-tRNA(ile) + 15 L-leucyl-tRNA(leu) + 6 L-lysyl-tRNA(lys) + 3 L-methionyl-tRNA(met) + 4 L-phenylalanyl-tRNA(phe) + 5 L-prolyl-tRNA(pro) + 9 L-seryl-tRNA(ser) + 10 L-threonyl-tRNA(thr) + L-tryptophanyl-tRNA(trp) + 5 L-tyrosyl-tRNA(tyr) + 7 L-valyl-tRNA(val) → 303 ADP + apoC2 + 400 H+ + 303 Pi + 7 tRNA(ala) + 2 tRNA(arg) + tRNA(asn) + 4 tRNA(asp) + 8 tRNA(gln) + 8 tRNA(glu) + 5 tRNA(gly) + tRNA(ile) + 15 tRNA(leu) + 6 tRNA(lys) + 3 tRNA(met) + 4 tRNA(phe) + 5 tRNA(pro) + 9 tRNA(ser) + 10 tRNA(thr) + tRNA(trp) + 5 tRNA(tyr) + 7 tRNA(val)  (cytosol)
   Genes: APOC2 Closed in the default model.

9. MAR05159
   297 ATP + 3 glycyl-tRNA(gly) + 298 H2O + 15 L-alanyl-tRNA(ala) + 4 L-arginyl-tRNA(arg) + 7 L-aspartyl-tRNA(asp) + 6 L-glutaminyl-tRNA(gln) + 5 L-glutamyl-tRNA(glu) + L-histidyl-tRNA(his) + 11 L-leucyl-tRNA(leu) + 6 L-lysyl-tRNA(lys) + 3 L-methionyl-tRNA(met) + 4 L-phenylalanyl-tRNA(phe) + 3 L-prolyl-tRNA(pro) + 12 L-seryl-tRNA(ser) + 5 L-threonyl-tRNA(thr) + 3 L-tryptophanyl-tRNA(trp) + 2 L-tyrosyl-tRNA(tyr) + 9 L-valyl-tRNA(val) → 297 ADP + apoC3 + 394 H+ + 297 Pi + 15 tRNA(ala) + 4 tRNA(arg) + 7 tRNA(asp) + 6 tRNA(gln) + 5 tRNA(glu) + 3 tRNA(gly) + tRNA(his) + 11 tRNA(leu) + 6 tRNA(lys) + 3 tRNA(met) + 4 tRNA(phe) + 3 tRNA(pro) + 12 tRNA(ser) + 5 tRNA(thr) + 3 tRNA(trp) + 2 tRNA(tyr) + 9 tRNA(val)  (cytosol)
   Genes: APOC3 Closed in the default model.

10. MAR05160
   8022 ATP + 262 glycyl-tRNA(gly) + 8023 H2O + 134 L-alanyl-tRNA(ala) + 134 L-arginyl-tRNA(arg) + 138 L-asparaginyl-tRNA(asn) + 176 L-aspartyl-tRNA(asp) + 48 L-cysteinyl-tRNA(cys) + 110 L-glutaminyl-tRNA(gln) + 186 L-glutamyl-tRNA(glu) + 62 L-histidyl-tRNA(his) + 104 L-isoleucyl-tRNA(ile) + 166 L-leucyl-tRNA(leu) + 154 L-lysyl-tRNA(lys) + 48 L-methionyl-tRNA(met) + 98 L-phenylalanyl-tRNA(phe) + 114 L-prolyl-tRNA(pro) + 278 L-seryl-tRNA(ser) + 182 L-threonyl-tRNA(thr) + 60 L-tryptophanyl-tRNA(trp) + 98 L-tyrosyl-tRNA(tyr) + 122 L-valyl-tRNA(val) → 8022 ADP + fibrinogen + 10622 H+ + 8022 Pi + 134 tRNA(ala) + 134 tRNA(arg) + 138 tRNA(asn) + 176 tRNA(asp) + 48 tRNA(cys) + 110 tRNA(gln) + 186 tRNA(glu) + 262 tRNA(gly) + 62 tRNA(his) + 104 tRNA(ile) + 166 tRNA(leu) + 154 tRNA(lys) + 48 tRNA(met) + 98 tRNA(phe) + 114 tRNA(pro) + 278 tRNA(ser) + 182 tRNA(thr) + 60 tRNA(trp) + 98 tRNA(tyr) + 122 tRNA(val)  (cytosol)
   Genes: FGA Closed in the default model.

11. MAR05161
   1218 ATP + 31 glycyl-tRNA(gly) + 1219 H2O + 30 L-alanyl-tRNA(ala) + 9 L-arginyl-tRNA(arg) + 21 L-asparaginyl-tRNA(asn) + 25 L-aspartyl-tRNA(asp) + 12 L-cysteinyl-tRNA(cys) + 17 L-glutaminyl-tRNA(gln) + 25 L-glutamyl-tRNA(glu) + 13 L-histidyl-tRNA(his) + 18 L-isoleucyl-tRNA(ile) + 31 L-leucyl-tRNA(leu) + 35 L-lysyl-tRNA(lys) + 5 L-methionyl-tRNA(met) + 8 L-phenylalanyl-tRNA(phe) + 21 L-prolyl-tRNA(pro) + 18 L-seryl-tRNA(ser) + 22 L-threonyl-tRNA(thr) + 8 L-tryptophanyl-tRNA(trp) + 21 L-tyrosyl-tRNA(tyr) + 36 L-valyl-tRNA(val) → 1218 ADP + 1618 H+ + haptoglobin + 1218 Pi + 30 tRNA(ala) + 9 tRNA(arg) + 21 tRNA(asn) + 25 tRNA(asp) + 12 tRNA(cys) + 17 tRNA(gln) + 25 tRNA(glu) + 31 tRNA(gly) + 13 tRNA(his) + 18 tRNA(ile) + 31 tRNA(leu) + 35 tRNA(lys) + 5 tRNA(met) + 8 tRNA(phe) + 21 tRNA(pro) + 18 tRNA(ser) + 22 tRNA(thr) + 8 tRNA(trp) + 21 tRNA(tyr) + 36 tRNA(val)  (cytosol) Closed in the default model.

12. MAR05162
   2430 ATP + 62 glycyl-tRNA(gly) + 2431 H2O + 37 L-alanyl-tRNA(ala) + 42 L-arginyl-tRNA(arg) + 40 L-asparaginyl-tRNA(asn) + 36 L-aspartyl-tRNA(asp) + 48 L-cysteinyl-tRNA(cys) + 31 L-glutaminyl-tRNA(gln) + 56 L-glutamyl-tRNA(glu) + 24 L-histidyl-tRNA(his) + 22 L-isoleucyl-tRNA(ile) + 48 L-leucyl-tRNA(leu) + 49 L-lysyl-tRNA(lys) + 11 L-methionyl-tRNA(met) + 21 L-phenylalanyl-tRNA(phe) + 69 L-prolyl-tRNA(pro) + 56 L-seryl-tRNA(ser) + 61 L-threonyl-tRNA(thr) + 19 L-tryptophanyl-tRNA(trp) + 30 L-tyrosyl-tRNA(tyr) + 48 L-valyl-tRNA(val) → 2430 ADP + 3239 H+ + 2430 Pi + plasminogen + 37 tRNA(ala) + 42 tRNA(arg) + 40 tRNA(asn) + 36 tRNA(asp) + 48 tRNA(cys) + 31 tRNA(gln) + 56 tRNA(glu) + 62 tRNA(gly) + 24 tRNA(his) + 22 tRNA(ile) + 48 tRNA(leu) + 49 tRNA(lys) + 11 tRNA(met) + 21 tRNA(phe) + 69 tRNA(pro) + 56 tRNA(ser) + 61 tRNA(thr) + 19 tRNA(trp) + 30 tRNA(tyr) + 48 tRNA(val)  (cytosol)
   Genes: PLG Closed in the default model.

13. MAR05163
   1866 ATP + 49 glycyl-tRNA(gly) + 1867 H2O + 42 L-alanyl-tRNA(ala) + 44 L-arginyl-tRNA(arg) + 25 L-asparaginyl-tRNA(asn) + 35 L-aspartyl-tRNA(asp) + 26 L-cysteinyl-tRNA(cys) + 26 L-glutaminyl-tRNA(gln) + 51 L-glutamyl-tRNA(glu) + 13 L-histidyl-tRNA(his) + 22 L-isoleucyl-tRNA(ile) + 51 L-leucyl-tRNA(leu) + 29 L-lysyl-tRNA(lys) + 9 L-methionyl-tRNA(met) + 21 L-phenylalanyl-tRNA(phe) + 33 L-prolyl-tRNA(pro) + 38 L-seryl-tRNA(ser) + 36 L-threonyl-tRNA(thr) + 14 L-tryptophanyl-tRNA(trp) + 21 L-tyrosyl-tRNA(tyr) + 37 L-valyl-tRNA(val) → 1866 ADP + 2475 H+ + 1866 Pi + prothrombin + 42 tRNA(ala) + 44 tRNA(arg) + 25 tRNA(asn) + 35 tRNA(asp) + 26 tRNA(cys) + 26 tRNA(gln) + 51 tRNA(glu) + 49 tRNA(gly) + 13 tRNA(his) + 22 tRNA(ile) + 51 tRNA(leu) + 29 tRNA(lys) + 9 tRNA(met) + 21 tRNA(phe) + 33 tRNA(pro) + 38 tRNA(ser) + 36 tRNA(thr) + 14 tRNA(trp) + 21 tRNA(tyr) + 37 tRNA(val)  (cytosol)
   Genes: F2 Closed in the default model.

14. MAR05164
   2094 ATP + 52 glycyl-tRNA(gly) + 2095 H2O + 61 L-alanyl-tRNA(ala) + 27 L-arginyl-tRNA(arg) + 34 L-asparaginyl-tRNA(asn) + 45 L-aspartyl-tRNA(asp) + 40 L-cysteinyl-tRNA(cys) + 17 L-glutaminyl-tRNA(gln) + 42 L-glutamyl-tRNA(glu) + 19 L-histidyl-tRNA(his) + 15 L-isoleucyl-tRNA(ile) + 65 L-leucyl-tRNA(leu) + 58 L-lysyl-tRNA(lys) + 10 L-methionyl-tRNA(met) + 28 L-phenylalanyl-tRNA(phe) + 32 L-prolyl-tRNA(pro) + 41 L-seryl-tRNA(ser) + 30 L-threonyl-tRNA(thr) + 8 L-tryptophanyl-tRNA(trp) + 26 L-tyrosyl-tRNA(tyr) + 48 L-valyl-tRNA(val) → MAM00186c + 2094 ADP + 2790 H+ + 2094 Pi + 61 tRNA(ala) + 27 tRNA(arg) + 34 tRNA(asn) + 45 tRNA(asp) + 40 tRNA(cys) + 17 tRNA(gln) + 42 tRNA(glu) + 52 tRNA(gly) + 19 tRNA(his) + 15 tRNA(ile) + 65 tRNA(leu) + 58 tRNA(lys) + 10 tRNA(met) + 28 tRNA(phe) + 32 tRNA(pro) + 41 tRNA(ser) + 30 tRNA(thr) + 8 tRNA(trp) + 26 tRNA(tyr) + 48 tRNA(val)  (cytosol)
   Genes: TFRC

15. MAR05165
   951 ATP + 18 glycyl-tRNA(gly) + 952 H2O + 39 L-alanyl-tRNA(ala) + 34 L-arginyl-tRNA(arg) + L-asparaginyl-tRNA(asn) + 11 L-aspartyl-tRNA(asp) + 2 L-cysteinyl-tRNA(cys) + 32 L-glutaminyl-tRNA(gln) + 40 L-glutamyl-tRNA(glu) + 2 L-histidyl-tRNA(his) + 2 L-isoleucyl-tRNA(ile) + 41 L-leucyl-tRNA(leu) + 13 L-lysyl-tRNA(lys) + 8 L-methionyl-tRNA(met) + 4 L-phenylalanyl-tRNA(phe) + 8 L-prolyl-tRNA(pro) + 14 L-seryl-tRNA(ser) + 12 L-threonyl-tRNA(thr) + 8 L-tryptophanyl-tRNA(trp) + 4 L-tyrosyl-tRNA(tyr) + 24 L-valyl-tRNA(val) → 951 ADP + apoE + 1264 H+ + 951 Pi + 39 tRNA(ala) + 34 tRNA(arg) + tRNA(asn) + 11 tRNA(asp) + 2 tRNA(cys) + 32 tRNA(gln) + 40 tRNA(glu) + 18 tRNA(gly) + 2 tRNA(his) + 2 tRNA(ile) + 41 tRNA(leu) + 13 tRNA(lys) + 8 tRNA(met) + 4 tRNA(phe) + 8 tRNA(pro) + 14 tRNA(ser) + 12 tRNA(thr) + 8 tRNA(trp) + 4 tRNA(tyr) + 24 tRNA(val)  (cytosol)
   Genes: APOE

16. MAR05166, EC 3.4.24.19
   801 ATP + 11 glycyl-tRNA(gly) + 802 H2O + 23 L-alanyl-tRNA(ala) + 17 L-arginyl-tRNA(arg) + 5 L-asparaginyl-tRNA(asn) + 16 L-aspartyl-tRNA(asp) + 19 L-glutaminyl-tRNA(gln) + 30 L-glutamyl-tRNA(glu) + 6 L-histidyl-tRNA(his) + 41 L-leucyl-tRNA(leu) + 22 L-lysyl-tRNA(lys) + 4 L-methionyl-tRNA(met) + 8 L-phenylalanyl-tRNA(phe) + 10 L-prolyl-tRNA(pro) + 16 L-seryl-tRNA(ser) + 12 L-threonyl-tRNA(thr) + 5 L-tryptophanyl-tRNA(trp) + 7 L-tyrosyl-tRNA(tyr) + 15 L-valyl-tRNA(val) → 801 ADP + apoA1 + 1061 H+ + 801 Pi + 23 tRNA(ala) + 17 tRNA(arg) + 5 tRNA(asn) + 16 tRNA(asp) + 19 tRNA(gln) + 30 tRNA(glu) + 11 tRNA(gly) + 6 tRNA(his) + 41 tRNA(leu) + 22 tRNA(lys) + 4 tRNA(met) + 8 tRNA(phe) + 10 tRNA(pro) + 16 tRNA(ser) + 12 tRNA(thr) + 5 tRNA(trp) + 7 tRNA(tyr) + 15 tRNA(val)  (cytosol)
   Genes: BMP1

17. MAR05167
   315 ATP + 5 glycyl-tRNA(gly) + 316 H2O + 8 L-alanyl-tRNA(ala) + 3 L-asparaginyl-tRNA(asn) + 7 L-aspartyl-tRNA(asp) + 5 L-cysteinyl-tRNA(cys) + 5 L-glutaminyl-tRNA(gln) + 10 L-glutamyl-tRNA(glu) + L-histidyl-tRNA(his) + 4 L-isoleucyl-tRNA(ile) + 6 L-leucyl-tRNA(leu) + 12 L-lysyl-tRNA(lys) + 3 L-methionyl-tRNA(met) + 9 L-phenylalanyl-tRNA(phe) + 3 L-prolyl-tRNA(pro) + 7 L-seryl-tRNA(ser) + 4 L-threonyl-tRNA(thr) + L-tryptophanyl-tRNA(trp) + L-tyrosyl-tRNA(tyr) + 11 L-valyl-tRNA(val) → 315 ADP + 415 H+ + 315 Pi + thioredoxin + 8 tRNA(ala) + 3 tRNA(asn) + 7 tRNA(asp) + 5 tRNA(cys) + 5 tRNA(gln) + 10 tRNA(glu) + 5 tRNA(gly) + tRNA(his) + 4 tRNA(ile) + 6 tRNA(leu) + 12 tRNA(lys) + 3 tRNA(met) + 9 tRNA(phe) + 3 tRNA(pro) + 7 tRNA(ser) + 4 tRNA(thr) + tRNA(trp) + tRNA(tyr) + 11 tRNA(val)  (cytosol)
   Evidence: PMID 14702039, 15164053, 16097034, 1874447, 1998498, 2176490, 2785919, 3170595 Closed in the default model.

18. MAR05168
   498 ATP + 10 glycyl-tRNA(gly) + 499 H2O + 11 L-alanyl-tRNA(ala) + 9 L-arginyl-tRNA(arg) + 4 L-asparaginyl-tRNA(asn) + 12 L-aspartyl-tRNA(asp) + 3 L-cysteinyl-tRNA(cys) + 10 L-glutaminyl-tRNA(gln) + 6 L-glutamyl-tRNA(glu) + 3 L-histidyl-tRNA(his) + 9 L-isoleucyl-tRNA(ile) + 15 L-leucyl-tRNA(leu) + 11 L-lysyl-tRNA(lys) + 4 L-methionyl-tRNA(met) + 6 L-phenylalanyl-tRNA(phe) + 12 L-prolyl-tRNA(pro) + 8 L-seryl-tRNA(ser) + 12 L-threonyl-tRNA(thr) + 2 L-tryptophanyl-tRNA(trp) + 2 L-tyrosyl-tRNA(tyr) + 17 L-valyl-tRNA(val) → 498 ADP + 666 H+ + mitothioredoxin + 498 Pi + 11 tRNA(ala) + 9 tRNA(arg) + 4 tRNA(asn) + 12 tRNA(asp) + 3 tRNA(cys) + 10 tRNA(gln) + 6 tRNA(glu) + 10 tRNA(gly) + 3 tRNA(his) + 9 tRNA(ile) + 15 tRNA(leu) + 11 tRNA(lys) + 4 tRNA(met) + 6 tRNA(phe) + 12 tRNA(pro) + 8 tRNA(ser) + 12 tRNA(thr) + 2 tRNA(trp) + 2 tRNA(tyr) + 17 tRNA(val)  (cytosol)
   Evidence: PMID 10591208, 12032145, 12080052, 15461802, 15489334, 16195549 Closed in the default model.

19. MAR05169
   855 ATP + 21 glycyl-tRNA(gly) + 856 H2O + 21 L-alanyl-tRNA(ala) + 20 L-arginyl-tRNA(arg) + 11 L-asparaginyl-tRNA(asn) + 10 L-aspartyl-tRNA(asp) + 5 L-cysteinyl-tRNA(cys) + 17 L-glutaminyl-tRNA(gln) + 22 L-glutamyl-tRNA(glu) + 6 L-histidyl-tRNA(his) + 10 L-isoleucyl-tRNA(ile) + 31 L-leucyl-tRNA(leu) + 19 L-lysyl-tRNA(lys) + 12 L-methionyl-tRNA(met) + 6 L-phenylalanyl-tRNA(phe) + 12 L-prolyl-tRNA(pro) + 20 L-seryl-tRNA(ser) + 12 L-threonyl-tRNA(thr) + 5 L-tryptophanyl-tRNA(trp) + 4 L-tyrosyl-tRNA(tyr) + 21 L-valyl-tRNA(val) → 855 ADP + 1147 H+ + 855 Pi + STAR + 21 tRNA(ala) + 20 tRNA(arg) + 11 tRNA(asn) + 10 tRNA(asp) + 5 tRNA(cys) + 17 tRNA(gln) + 22 tRNA(glu) + 21 tRNA(gly) + 6 tRNA(his) + 10 tRNA(ile) + 31 tRNA(leu) + 19 tRNA(lys) + 12 tRNA(met) + 6 tRNA(phe) + 12 tRNA(pro) + 20 tRNA(ser) + 12 tRNA(thr) + 5 tRNA(trp) + 4 tRNA(tyr) + 21 tRNA(val)  (cytosol) Closed in the default model.

20. MAR05170
   579 ATP + 13 glycyl-tRNA(gly) + 580 H2O + 10 L-alanyl-tRNA(ala) + 4 L-arginyl-tRNA(arg) + 3 L-asparaginyl-tRNA(asn) + 9 L-aspartyl-tRNA(asp) + 8 L-cysteinyl-tRNA(cys) + 4 L-glutaminyl-tRNA(gln) + 11 L-glutamyl-tRNA(glu) + 3 L-histidyl-tRNA(his) + 12 L-isoleucyl-tRNA(ile) + 28 L-leucyl-tRNA(leu) + 11 L-lysyl-tRNA(lys) + 4 L-methionyl-tRNA(met) + 5 L-phenylalanyl-tRNA(phe) + 19 L-prolyl-tRNA(pro) + 20 L-seryl-tRNA(ser) + 10 L-threonyl-tRNA(thr) + 3 L-tryptophanyl-tRNA(trp) + 4 L-tyrosyl-tRNA(tyr) + 12 L-valyl-tRNA(val) → 579 ADP + GM2A + 767 H+ + 579 Pi + 10 tRNA(ala) + 4 tRNA(arg) + 3 tRNA(asn) + 9 tRNA(asp) + 8 tRNA(cys) + 4 tRNA(gln) + 11 tRNA(glu) + 13 tRNA(gly) + 3 tRNA(his) + 12 tRNA(ile) + 28 tRNA(leu) + 11 tRNA(lys) + 4 tRNA(met) + 5 tRNA(phe) + 19 tRNA(pro) + 20 tRNA(ser) + 10 tRNA(thr) + 3 tRNA(trp) + 4 tRNA(tyr) + 12 tRNA(val)  (cytosol) Closed in the default model.

21. MAR05171
   975 ATP + 28 glycyl-tRNA(gly) + 976 H2O + 38 L-alanyl-tRNA(ala) + 23 L-arginyl-tRNA(arg) + 5 L-asparaginyl-tRNA(asn) + 14 L-aspartyl-tRNA(asp) + 6 L-cysteinyl-tRNA(cys) + 7 L-glutaminyl-tRNA(gln) + 15 L-glutamyl-tRNA(glu) + 10 L-histidyl-tRNA(his) + 6 L-isoleucyl-tRNA(ile) + 37 L-leucyl-tRNA(leu) + 14 L-lysyl-tRNA(lys) + 14 L-methionyl-tRNA(met) + 10 L-phenylalanyl-tRNA(phe) + 26 L-prolyl-tRNA(pro) + 25 L-seryl-tRNA(ser) + 10 L-threonyl-tRNA(thr) + 3 L-tryptophanyl-tRNA(trp) + 14 L-tyrosyl-tRNA(tyr) + 20 L-valyl-tRNA(val) → 975 ADP + apocytochrome-C + 1308 H+ + 975 Pi + 38 tRNA(ala) + 23 tRNA(arg) + 5 tRNA(asn) + 14 tRNA(asp) + 6 tRNA(cys) + 7 tRNA(gln) + 15 tRNA(glu) + 28 tRNA(gly) + 10 tRNA(his) + 6 tRNA(ile) + 37 tRNA(leu) + 14 tRNA(lys) + 14 tRNA(met) + 10 tRNA(phe) + 26 tRNA(pro) + 25 tRNA(ser) + 10 tRNA(thr) + 3 tRNA(trp) + 14 tRNA(tyr) + 20 tRNA(val)  (cytosol) Closed in the default model.

22. MAR05172
   1050 ATP + 18 glycyl-tRNA(gly) + 1051 H2O + 22 L-alanyl-tRNA(ala) + 12 L-arginyl-tRNA(arg) + 12 L-asparaginyl-tRNA(asn) + 26 L-aspartyl-tRNA(asp) + 6 L-cysteinyl-tRNA(cys) + 14 L-glutaminyl-tRNA(gln) + 15 L-glutamyl-tRNA(glu) + 9 L-histidyl-tRNA(his) + 12 L-isoleucyl-tRNA(ile) + 39 L-leucyl-tRNA(leu) + 18 L-lysyl-tRNA(lys) + 8 L-methionyl-tRNA(met) + 20 L-phenylalanyl-tRNA(phe) + 15 L-prolyl-tRNA(pro) + 31 L-seryl-tRNA(ser) + 25 L-threonyl-tRNA(thr) + 7 L-tryptophanyl-tRNA(trp) + 13 L-tyrosyl-tRNA(tyr) + 28 L-valyl-tRNA(val) → 1050 ADP + glycogenin + 1389 H+ + 1050 Pi + 22 tRNA(ala) + 12 tRNA(arg) + 12 tRNA(asn) + 26 tRNA(asp) + 6 tRNA(cys) + 14 tRNA(gln) + 15 tRNA(glu) + 18 tRNA(gly) + 9 tRNA(his) + 12 tRNA(ile) + 39 tRNA(leu) + 18 tRNA(lys) + 8 tRNA(met) + 20 tRNA(phe) + 15 tRNA(pro) + 31 tRNA(ser) + 25 tRNA(thr) + 7 tRNA(trp) + 13 tRNA(tyr) + 28 tRNA(val)  (cytosol)
   Evidence: PMID 10395894, 10721716, 15489334, 8602861, 8661012 Closed in the default model.

23. MAR05174
   1425 ATP + 32 glycyl-tRNA(gly) + 1426 H2O + 34 L-alanyl-tRNA(ala) + 22 L-arginyl-tRNA(arg) + 20 L-asparaginyl-tRNA(asn) + 22 L-aspartyl-tRNA(asp) + 10 L-cysteinyl-tRNA(cys) + 13 L-glutaminyl-tRNA(gln) + 31 L-glutamyl-tRNA(glu) + 16 L-histidyl-tRNA(his) + 25 L-isoleucyl-tRNA(ile) + 38 L-leucyl-tRNA(leu) + 35 L-lysyl-tRNA(lys) + 7 L-methionyl-tRNA(met) + 21 L-phenylalanyl-tRNA(phe) + 20 L-prolyl-tRNA(pro) + 43 L-seryl-tRNA(ser) + 25 L-threonyl-tRNA(thr) + 9 L-tryptophanyl-tRNA(trp) + 17 L-tyrosyl-tRNA(tyr) + 35 L-valyl-tRNA(val) → 1425 ADP + 1904 H+ + LPL + 1425 Pi + 34 tRNA(ala) + 22 tRNA(arg) + 20 tRNA(asn) + 22 tRNA(asp) + 10 tRNA(cys) + 13 tRNA(gln) + 31 tRNA(glu) + 32 tRNA(gly) + 16 tRNA(his) + 25 tRNA(ile) + 38 tRNA(leu) + 35 tRNA(lys) + 7 tRNA(met) + 21 tRNA(phe) + 20 tRNA(pro) + 43 tRNA(ser) + 25 tRNA(thr) + 9 tRNA(trp) + 17 tRNA(tyr) + 35 tRNA(val)  (cytosol) Closed in the default model.

24. PROTEIN_BS
   0.6 alanine + 0.377 arginine + 0.2881 asparagine + 0.359 aspartate + 0.145 cysteine + 0.386 glutamate + 0.322 glutamine + 0.538 glycine + 0.143 histidine + 0.324 isoleucine + 0.564 leucine + 0.57 lysine + 0.138 methionine + 0.219 phenylalanine + 0.313 proline + 0.43 serine + 0.386 threonine + 0.044 tryptophan + 0.182 tyrosine + 0.416 valine → [protein]  (cytosol) Closed in the default model.

Genes: ALB, SERPINA3, SERPINA1, APOB, APOC1, APOC2, APOC3, FGA, PLG, F2, TFRC, APOE, BMP1

Subsystem: Protein assembly